# Phosphatidylcholine/Phosphatidylethanolamine Biosynthesis PC(16:1(9Z)/18:0) | PE(16:1(9Z)/18:0) (SMP0100172, PW101199)

Organism: Caenorhabditis elegans
Category: Metabolic

## Reactions
1. Ethanolamine + Adenosine triphosphate => Adenosine diphosphate + Hydrogen Ion + O-Phosphoethanolamine; catalyst: Putative choline kinase B3 (ckb-3); EC 2.7.1.82
2. Cytidine triphosphate + O-Phosphoethanolamine => CDP-Ethanolamine + Pyrophosphate; catalyst: Phosphocholine CYtidylylTransferase (pcyt-2.1); EC 2.7.7.14
3. CDP-Ethanolamine + DG(16:1(9Z)/18:0/0:0) => Cytidine monophosphate + PE(16:1(9Z)/18:0); catalyst: Choline/EthanolaminePhosphoTransferase (cept-1)
4. Transport: PE(16:1(9Z)/18:0) [Endoplasmic Reticulum Membrane] => PE(16:1(9Z)/18:0) [Mitochondrial Inner Membrane]
5. Transport: PS(16:1(9Z)/18:0) [Endoplasmic Reticulum Membrane] => PS(16:1(9Z)/18:0) [Mitochondrial Inner Membrane]
6. PS(16:1(9Z)/18:0) => PE(16:1(9Z)/18:0) + Carbon dioxide; catalyst: Phosphatidylserine decarboxylase proenzyme, mitochondrial (psd-1)
7. Choline + Adenosine triphosphate => Adenosine diphosphate + Phosphorylcholine; catalyst: Putative choline kinase B3 (ckb-3)
8. Cytidine triphosphate + Phosphorylcholine => CDP-Choline + Pyrophosphate; catalyst: Putative choline-phosphate cytidylyltransferase (pcyt-1); EC 2.7.7.15
9. CDP-Choline + DG(16:1(9Z)/18:0/0:0) => Cytidine monophosphate + Hydrogen Ion + PC(16:1(9Z)/18:0); catalyst: Choline/EthanolaminePhosphoTransferase (cept-1)
10. L-Serine + PC(16:1(9Z)/18:0) => PS(16:1(9Z)/18:0) + Choline; catalyst: PhosphatidylSerine SYnthase (pssy-1); EC 2.7.8.-

## Proteins
PhosphatidylSerine SYnthase (pssy-1, Q09643); Phosphocholine CYtidylylTransferase (pcyt-2.1, X5LPX5); Putative choline-phosphate cytidylyltransferase (pcyt-1, P49583); Phosphatidylserine decarboxylase proenzyme, mitochondrial (psd-1, Q10949); Choline/EthanolaminePhosphoTransferase (cept-1, G5EC09); Putative choline kinase B3 (ckb-3, P46560)

## Metabolites
Adenosine diphosphate; Adenosine triphosphate; CDP-Choline; CDP-Ethanolamine; Carbon dioxide; Choline; Cytidine monophosphate; Cytidine triphosphate; DG(16:1(9Z)/18:0/0:0); Ethanolamine; Hydrogen Ion; L-Serine; O-Phosphoethanolamine; PC(16:1(9Z)/18:0); PE(16:1(9Z)/18:0); PS(16:1(9Z)/18:0); Phosphorylcholine; Pyrophosphate

## Summary
Phosphatidylcholines (PC) are a class of phospholipids that incorporate a phosphocholine headgroup into a diacylglycerol backbone. They are the most abundant phospholipid in eukaryotic cell membranes and has both structural and signalling roles. In eukaryotes, there exist two phosphatidylcholine biosynthesis pathways: the Kennedy pathway and the methylation pathway. The Kennedy pathway begins with the direct phosphorylation of free choline into phosphocholine followed by conversion into CDP-choline and subsequently phosphatidylcholine. It is the major synthesis route in animals. In the visualization, all enzymes that are dark green in colour are membrane-localized. The first reaction of the Kennedy pathway involves the cytosol-localized enzyme choline/ethanolamine kinase catalyzing the conversion of choline into phosphocholine. Second, choline-phosphate cytidylyltransferase, localized to the endoplasmic reticulum membrane, catalyzes the conversion of phosphocholine to CDP-choline. Last, choline/ethanolaminephosphotransferase catalyzes phosphatidylcholine biosynthesis from CDP-choline. It requires either magnesium or manganese ions as cofactors. A parallel Kennedy pathway forms phosphatidylethanolamine from ethanolamine. Phosphatidylethanolamines (PE) are a class of phospholipids that incorporate a phosphoric acid headgroup into a diacylglycerol backbone. They are the second most abundant phospholipid in eukaryotic cell membranes, and contrary to phosphatidylcholine, they are concentrated with phosphatidylserine in the cell membrane's inner leaflet. Phosphatidylethanolamine is also synthesized from phosphatidylserine at the mitochondrial inner membrane by phosphatidylserine decarboxylase. Phosphatidylserine, itself, is synthesized using a base-exchange reaction with phosphatidylcholine. This reaction is catalyzed by phosphatidylserine synthase which is located in the endoplasmic reticulum membrane.

## References
PMID 28978773, PMID 26121959